Beta-alanine metabolism in Escherichia coli 10 0833
Subsystem of AGORA2 Escherichia coli 10 0833, a genome-scale metabolic model of Escherichia coli 10 0833, version 2.01. It holds 8 reactions and 18 genes.

1. Aminobutyraldehyde Dehydrogenase, EC 1.2.1.-, 1.2.1.19, 1.2.1.3
   4-Aminobutanal + H2O + NAD+ -> 4-Aminobutanoate + 2 H+ + NADH  (cytosol)
   Genes: (WP_000048659.1 or WP_001075666.1 or WP_000115947.1 or WP_000153502.1 or WP_001301920.1) or BD51_RS15810 or (WP_000799956.1 or BD51_RS04610) or BD51_RS15920

2. 4-Aminobutyraldehyde:nad[c]+ oxidoreductase, EC 1.2.1.3
   4-Aminobutanal + H2O + NADP+ <-> 4-Aminobutanoate + 2 H+ + NADPH  (cytosol)
   Genes: WP_000115947.1 or WP_001075666.1 or WP_000048659.1 or WP_001301920.1 or WP_000153502.1

3. Aspartate 1-Decarboxylase, EC 4.1.1.11, 4.1.1.15
   L-aspartate + H+ -> beta-alanine + CO2  (cytosol)
   Genes: 1005466.3.333.peg

4. beta-Alanyl-N(pai)-methyl-L-histidine hydrolase
   Anserine + H2O <-> 3-Methylhistidine + beta-alanine  (cytosol)
   Genes: WP_000444585.1

5. N-(D-1-carboxyethyl)-beta-alanine:NAD+ oxidoreductase(beta-alanine-forming)
   beta-Alanopine + H2O + NAD+ <-> beta-alanine + H+ + NADH + Pyruvate  (cytosol)
   Genes: BD51_RS24295 or WP_000624372.1

6. N-Acetyl-beta-alanine amidohydrolase
   H2O + N-Acetyl-beta-alanine <-> Acetate + beta-alanine  (cytosol)
   Genes: WP_001301829.1 or WP_000271153.1 or BD51_RS21110

7. beta-Alanyl-CoA cmmonia-lyase
   beta-Alanyl-CoA <-> H+ + Ammonium + acryloyl-CoA(4-)  (cytosol)
   Genes: WP_001230094.1 or BD51_RS01455

8. Beta-Aminopropion Aldehyde:NAD+ Oxidoreductase
   beta-Aminopropion aldehyde + H2O + NAD+ -> beta-alanine + 2 H+ + NADH  (cytosol)
   Genes: (WP_000153502.1 or WP_001301920.1 or WP_000048659.1 or WP_001075666.1 or WP_000115947.1) or BD51_RS15920

Genes: WP_000048659.1, WP_001075666.1, WP_000115947.1, WP_000153502.1, WP_001301920.1, BD51_RS15810, WP_000799956.1, BD51_RS04610, BD51_RS15920, 1005466.3.333.peg, WP_001230094.1, BD51_RS01455, WP_000444585.1, BD51_RS24295, WP_000624372.1, WP_001301829.1, WP_000271153.1, BD51_RS21110